ecModel_batch (SysBioChalmers/EnzymeConstrained_humanModels): Fatty acid activation (cytosolic) (part 1 of 2)
Organism: Homo sapiens
470 reactions and 4 genes.

1. (arm)
   ATP + CoA + oleate → pmet_HMR_0263  (cytosol)
   Genes: ACSL4 or ACSL3 or ACSL1

2. (No1)
   0.0095785 prot_O60488 [extracellular] + pmet_HMR_0263 [cytosol] → AMP [cytosol] + oleoyl-CoA [cytosol] + PPi [cytosol]
   Genes: ACSL4

3. (No2)
   0.0095785 prot_O95573 [extracellular] + pmet_HMR_0263 [cytosol] → AMP [cytosol] + oleoyl-CoA [cytosol] + PPi [cytosol]
   Genes: ACSL3

4. (No3)
   0.0095785 prot_P33121 [extracellular] + pmet_HMR_0263 [cytosol] → AMP [cytosol] + oleoyl-CoA [cytosol] + PPi [cytosol]
   Genes: ACSL1

5. (arm)
   AMP + lauroyl-CoA + PPi → pmet_HMR_0188  (cytosol)
   Genes: ACSL4 or ACSL3 or ACSL1

6. (No1)
   pmet_HMR_0188 [cytosol] + 0.00023148 prot_O60488 [extracellular] → ATP [cytosol] + CoA [cytosol] + lauric acid [cytosol]
   Genes: ACSL4

7. (reversible) (arm)
   ATP + CoA + lauric acid → pmet_HMR_0188_REV  (cytosol)
   Genes: ACSL4 or ACSL3 or ACSL1

8. (reversible) (No1)
   0.0095785 prot_O60488 [extracellular] + pmet_HMR_0188_REV [cytosol] → AMP [cytosol] + lauroyl-CoA [cytosol] + PPi [cytosol]
   Genes: ACSL4

9. (reversible) (No2)
   0.0095785 prot_O95573 [extracellular] + pmet_HMR_0188_REV [cytosol] → AMP [cytosol] + lauroyl-CoA [cytosol] + PPi [cytosol]
   Genes: ACSL3

10. (reversible) (No3)
   0.0095785 prot_P33121 [extracellular] + pmet_HMR_0188_REV [cytosol] → AMP [cytosol] + lauroyl-CoA [cytosol] + PPi [cytosol]
   Genes: ACSL1

11. (No2)
   pmet_HMR_0188 [cytosol] + 0.00023148 prot_O95573 [extracellular] → ATP [cytosol] + CoA [cytosol] + lauric acid [cytosol]
   Genes: ACSL3

12. (No3)
   pmet_HMR_0188 [cytosol] + 0.00023148 prot_P33121 [extracellular] → ATP [cytosol] + CoA [cytosol] + lauric acid [cytosol]
   Genes: ACSL1

13. (arm)
   AMP + PPi + tridecanoyl-CoA → pmet_HMR_0192  (cytosol)
   Genes: ACSL4 or ACSL3 or ACSL1

14. (No1)
   0.00023148 prot_O60488 [extracellular] + pmet_HMR_0192 [cytosol] → ATP [cytosol] + CoA [cytosol] + tridecylic acid [cytosol]
   Genes: ACSL4

15. (reversible) (arm)
   ATP + CoA + tridecylic acid → pmet_HMR_0192_REV  (cytosol)
   Genes: ACSL4 or ACSL3 or ACSL1

16. (reversible) (No1)
   0.0095785 prot_O60488 [extracellular] + pmet_HMR_0192_REV [cytosol] → AMP [cytosol] + PPi [cytosol] + tridecanoyl-CoA [cytosol]
   Genes: ACSL4

17. (reversible) (No2)
   0.0095785 prot_O95573 [extracellular] + pmet_HMR_0192_REV [cytosol] → AMP [cytosol] + PPi [cytosol] + tridecanoyl-CoA [cytosol]
   Genes: ACSL3

18. (reversible) (No3)
   0.0095785 prot_P33121 [extracellular] + pmet_HMR_0192_REV [cytosol] → AMP [cytosol] + PPi [cytosol] + tridecanoyl-CoA [cytosol]
   Genes: ACSL1

19. (No2)
   0.00023148 prot_O95573 [extracellular] + pmet_HMR_0192 [cytosol] → ATP [cytosol] + CoA [cytosol] + tridecylic acid [cytosol]
   Genes: ACSL3

20. (No3)
   0.00023148 prot_P33121 [extracellular] + pmet_HMR_0192 [cytosol] → ATP [cytosol] + CoA [cytosol] + tridecylic acid [cytosol]
   Genes: ACSL1

21. (arm)
   AMP + myristoyl-CoA + PPi → pmet_HMR_0196  (cytosol)
   Genes: ACSL4 or ACSL3 or ACSL1

22. (No1)
   0.00023148 prot_O60488 [extracellular] + pmet_HMR_0196 [cytosol] → ATP [cytosol] + CoA [cytosol] + myristic acid [cytosol]
   Genes: ACSL4

23. (reversible) (arm)
   ATP + CoA + myristic acid → pmet_HMR_0196_REV  (cytosol)
   Genes: ACSL4 or ACSL3 or ACSL1

24. (reversible) (No1)
   0.0095785 prot_O60488 [extracellular] + pmet_HMR_0196_REV [cytosol] → AMP [cytosol] + myristoyl-CoA [cytosol] + PPi [cytosol]
   Genes: ACSL4

25. (reversible) (No2)
   0.0095785 prot_O95573 [extracellular] + pmet_HMR_0196_REV [cytosol] → AMP [cytosol] + myristoyl-CoA [cytosol] + PPi [cytosol]
   Genes: ACSL3

26. (reversible) (No3)
   0.0095785 prot_P33121 [extracellular] + pmet_HMR_0196_REV [cytosol] → AMP [cytosol] + myristoyl-CoA [cytosol] + PPi [cytosol]
   Genes: ACSL1

27. (No2)
   0.00023148 prot_O95573 [extracellular] + pmet_HMR_0196 [cytosol] → ATP [cytosol] + CoA [cytosol] + myristic acid [cytosol]
   Genes: ACSL3

28. (No3)
   0.00023148 prot_P33121 [extracellular] + pmet_HMR_0196 [cytosol] → ATP [cytosol] + CoA [cytosol] + myristic acid [cytosol]
   Genes: ACSL1

29. (arm)
   (9E)-tetradecenoic acid + ATP + CoA → pmet_HMR_0200  (cytosol)
   Genes: ACSL4 or ACSL3 or ACSL1

30. (No1)
   0.0095785 prot_O60488 [extracellular] + pmet_HMR_0200 [cytosol] → (9E)-tetradecenoyl-CoA [cytosol] + AMP [cytosol] + PPi [cytosol]
   Genes: ACSL4

31. (reversible) (arm)
   (9E)-tetradecenoyl-CoA + AMP + PPi → pmet_HMR_0200_REV  (cytosol)
   Genes: ACSL4 or ACSL3 or ACSL1

32. (reversible) (No1)
   0.00023148 prot_O60488 [extracellular] + pmet_HMR_0200_REV [cytosol] → (9E)-tetradecenoic acid [cytosol] + ATP [cytosol] + CoA [cytosol]
   Genes: ACSL4

33. (reversible) (No2)
   0.00023148 prot_O95573 [extracellular] + pmet_HMR_0200_REV [cytosol] → (9E)-tetradecenoic acid [cytosol] + ATP [cytosol] + CoA [cytosol]
   Genes: ACSL3

34. (reversible) (No3)
   0.00023148 prot_P33121 [extracellular] + pmet_HMR_0200_REV [cytosol] → (9E)-tetradecenoic acid [cytosol] + ATP [cytosol] + CoA [cytosol]
   Genes: ACSL1

35. (No2)
   0.0095785 prot_O95573 [extracellular] + pmet_HMR_0200 [cytosol] → (9E)-tetradecenoyl-CoA [cytosol] + AMP [cytosol] + PPi [cytosol]
   Genes: ACSL3

36. (No3)
   0.0095785 prot_P33121 [extracellular] + pmet_HMR_0200 [cytosol] → (9E)-tetradecenoyl-CoA [cytosol] + AMP [cytosol] + PPi [cytosol]
   Genes: ACSL1

37. (arm)
   (7Z)-tetradecenoic acid + ATP + CoA → pmet_HMR_0204  (cytosol)
   Genes: ACSL4 or ACSL3 or ACSL1

38. (No1)
   0.0095785 prot_O60488 [extracellular] + pmet_HMR_0204 [cytosol] → (7Z)-tetradecenoyl-CoA [cytosol] + AMP [cytosol] + PPi [cytosol]
   Genes: ACSL4

39. (reversible) (arm)
   (7Z)-tetradecenoyl-CoA + AMP + PPi → pmet_HMR_0204_REV  (cytosol)
   Genes: ACSL4 or ACSL3 or ACSL1

40. (reversible) (No1)
   0.00023148 prot_O60488 [extracellular] + pmet_HMR_0204_REV [cytosol] → (7Z)-tetradecenoic acid [cytosol] + ATP [cytosol] + CoA [cytosol]
   Genes: ACSL4

41. (reversible) (No2)
   0.00023148 prot_O95573 [extracellular] + pmet_HMR_0204_REV [cytosol] → (7Z)-tetradecenoic acid [cytosol] + ATP [cytosol] + CoA [cytosol]
   Genes: ACSL3

42. (reversible) (No3)
   0.00023148 prot_P33121 [extracellular] + pmet_HMR_0204_REV [cytosol] → (7Z)-tetradecenoic acid [cytosol] + ATP [cytosol] + CoA [cytosol]
   Genes: ACSL1

43. (No2)
   0.0095785 prot_O95573 [extracellular] + pmet_HMR_0204 [cytosol] → (7Z)-tetradecenoyl-CoA [cytosol] + AMP [cytosol] + PPi [cytosol]
   Genes: ACSL3

44. (No3)
   0.0095785 prot_P33121 [extracellular] + pmet_HMR_0204 [cytosol] → (7Z)-tetradecenoyl-CoA [cytosol] + AMP [cytosol] + PPi [cytosol]
   Genes: ACSL1

45. (arm)
   5-tetradecenoyl-CoA + AMP + PPi → pmet_HMR_0209  (cytosol)
   Genes: ACSL4 or ACSL3 or ACSL1

46. (No1)
   0.00023148 prot_O60488 [extracellular] + pmet_HMR_0209 [cytosol] → ATP [cytosol] + CoA [cytosol] + physeteric acid [cytosol]
   Genes: ACSL4

47. (reversible) (arm)
   ATP + CoA + physeteric acid → pmet_HMR_0209_REV  (cytosol)
   Genes: ACSL4 or ACSL3 or ACSL1

48. (reversible) (No1)
   0.0095785 prot_O60488 [extracellular] + pmet_HMR_0209_REV [cytosol] → 5-tetradecenoyl-CoA [cytosol] + AMP [cytosol] + PPi [cytosol]
   Genes: ACSL4

49. (reversible) (No2)
   0.0095785 prot_O95573 [extracellular] + pmet_HMR_0209_REV [cytosol] → 5-tetradecenoyl-CoA [cytosol] + AMP [cytosol] + PPi [cytosol]
   Genes: ACSL3

50. (reversible) (No3)
   0.0095785 prot_P33121 [extracellular] + pmet_HMR_0209_REV [cytosol] → 5-tetradecenoyl-CoA [cytosol] + AMP [cytosol] + PPi [cytosol]
   Genes: ACSL1

51. (No2)
   0.00023148 prot_O95573 [extracellular] + pmet_HMR_0209 [cytosol] → ATP [cytosol] + CoA [cytosol] + physeteric acid [cytosol]
   Genes: ACSL3

52. (No3)
   0.00023148 prot_P33121 [extracellular] + pmet_HMR_0209 [cytosol] → ATP [cytosol] + CoA [cytosol] + physeteric acid [cytosol]
   Genes: ACSL1

53. (arm)
   AMP + pentadecanoyl-CoA + PPi → pmet_HMR_0213  (cytosol)
   Genes: ACSL4 or ACSL3 or ACSL1

54. (No1)
   0.00023148 prot_O60488 [extracellular] + pmet_HMR_0213 [cytosol] → ATP [cytosol] + CoA [cytosol] + pentadecylic acid [cytosol]
   Genes: ACSL4

55. (reversible) (arm)
   ATP + CoA + pentadecylic acid → pmet_HMR_0213_REV  (cytosol)
   Genes: ACSL4 or ACSL3 or ACSL1

56. (reversible) (No1)
   0.0095785 prot_O60488 [extracellular] + pmet_HMR_0213_REV [cytosol] → AMP [cytosol] + pentadecanoyl-CoA [cytosol] + PPi [cytosol]
   Genes: ACSL4

57. (reversible) (No2)
   0.0095785 prot_O95573 [extracellular] + pmet_HMR_0213_REV [cytosol] → AMP [cytosol] + pentadecanoyl-CoA [cytosol] + PPi [cytosol]
   Genes: ACSL3

58. (reversible) (No3)
   0.0095785 prot_P33121 [extracellular] + pmet_HMR_0213_REV [cytosol] → AMP [cytosol] + pentadecanoyl-CoA [cytosol] + PPi [cytosol]
   Genes: ACSL1

59. (No2)
   0.00023148 prot_O95573 [extracellular] + pmet_HMR_0213 [cytosol] → ATP [cytosol] + CoA [cytosol] + pentadecylic acid [cytosol]
   Genes: ACSL3

60. (No3)
   0.00023148 prot_P33121 [extracellular] + pmet_HMR_0213 [cytosol] → ATP [cytosol] + CoA [cytosol] + pentadecylic acid [cytosol]
   Genes: ACSL1

61. (arm)
   AMP + palmitoyl-CoA + PPi → pmet_HMR_0217  (cytosol)
   Genes: ACSL4 or ACSL3 or ACSL1

62. (No1)
   0.00023148 prot_O60488 [extracellular] + pmet_HMR_0217 [cytosol] → ATP [cytosol] + CoA [cytosol] + palmitate [cytosol]
   Genes: ACSL4

63. (reversible) (arm)
   ATP + CoA + palmitate → pmet_HMR_0217_REV  (cytosol)
   Genes: ACSL4 or ACSL3 or ACSL1

64. (reversible) (No1)
   0.0095785 prot_O60488 [extracellular] + pmet_HMR_0217_REV [cytosol] → AMP [cytosol] + palmitoyl-CoA [cytosol] + PPi [cytosol]
   Genes: ACSL4

65. (reversible) (No2)
   0.0095785 prot_O95573 [extracellular] + pmet_HMR_0217_REV [cytosol] → AMP [cytosol] + palmitoyl-CoA [cytosol] + PPi [cytosol]
   Genes: ACSL3

66. (reversible) (No3)
   0.0095785 prot_P33121 [extracellular] + pmet_HMR_0217_REV [cytosol] → AMP [cytosol] + palmitoyl-CoA [cytosol] + PPi [cytosol]
   Genes: ACSL1

67. (No2)
   0.00023148 prot_O95573 [extracellular] + pmet_HMR_0217 [cytosol] → ATP [cytosol] + CoA [cytosol] + palmitate [cytosol]
   Genes: ACSL3

68. (No3)
   0.00023148 prot_P33121 [extracellular] + pmet_HMR_0217 [cytosol] → ATP [cytosol] + CoA [cytosol] + palmitate [cytosol]
   Genes: ACSL1

69. (arm)
   AMP + palmitoleoyl-CoA + PPi → pmet_HMR_0226  (cytosol)
   Genes: ACSL4 or ACSL3 or ACSL1

70. (No1)
   0.00023148 prot_O60488 [extracellular] + pmet_HMR_0226 [cytosol] → ATP [cytosol] + CoA [cytosol] + palmitolate [cytosol]
   Genes: ACSL4

71. (reversible) (arm)
   ATP + CoA + palmitolate → pmet_HMR_0226_REV  (cytosol)
   Genes: ACSL4 or ACSL3 or ACSL1

72. (reversible) (No1)
   0.0095785 prot_O60488 [extracellular] + pmet_HMR_0226_REV [cytosol] → AMP [cytosol] + palmitoleoyl-CoA [cytosol] + PPi [cytosol]
   Genes: ACSL4

73. (reversible) (No2)
   0.0095785 prot_O95573 [extracellular] + pmet_HMR_0226_REV [cytosol] → AMP [cytosol] + palmitoleoyl-CoA [cytosol] + PPi [cytosol]
   Genes: ACSL3

74. (reversible) (No3)
   0.0095785 prot_P33121 [extracellular] + pmet_HMR_0226_REV [cytosol] → AMP [cytosol] + palmitoleoyl-CoA [cytosol] + PPi [cytosol]
   Genes: ACSL1

75. (No2)
   0.00023148 prot_O95573 [extracellular] + pmet_HMR_0226 [cytosol] → ATP [cytosol] + CoA [cytosol] + palmitolate [cytosol]
   Genes: ACSL3

76. (No3)
   0.00023148 prot_P33121 [extracellular] + pmet_HMR_0226 [cytosol] → ATP [cytosol] + CoA [cytosol] + palmitolate [cytosol]
   Genes: ACSL1

77. (arm)
   7-hexadecenoyl-CoA + AMP + PPi → pmet_HMR_0233  (cytosol)
   Genes: ACSL4 or ACSL3 or ACSL1

78. (No1)
   0.00023148 prot_O60488 [extracellular] + pmet_HMR_0233 [cytosol] → 7-palmitoleic acid [cytosol] + ATP [cytosol] + CoA [cytosol]
   Genes: ACSL4

79. (reversible) (arm)
   7-palmitoleic acid + ATP + CoA → pmet_HMR_0233_REV  (cytosol)
   Genes: ACSL4 or ACSL3 or ACSL1

80. (reversible) (No1)
   0.0095785 prot_O60488 [extracellular] + pmet_HMR_0233_REV [cytosol] → 7-hexadecenoyl-CoA [cytosol] + AMP [cytosol] + PPi [cytosol]
   Genes: ACSL4

81. (reversible) (No2)
   0.0095785 prot_O95573 [extracellular] + pmet_HMR_0233_REV [cytosol] → 7-hexadecenoyl-CoA [cytosol] + AMP [cytosol] + PPi [cytosol]
   Genes: ACSL3

82. (reversible) (No3)
   0.0095785 prot_P33121 [extracellular] + pmet_HMR_0233_REV [cytosol] → 7-hexadecenoyl-CoA [cytosol] + AMP [cytosol] + PPi [cytosol]
   Genes: ACSL1

83. (No2)
   0.00023148 prot_O95573 [extracellular] + pmet_HMR_0233 [cytosol] → 7-palmitoleic acid [cytosol] + ATP [cytosol] + CoA [cytosol]
   Genes: ACSL3

84. (No3)
   0.00023148 prot_P33121 [extracellular] + pmet_HMR_0233 [cytosol] → 7-palmitoleic acid [cytosol] + ATP [cytosol] + CoA [cytosol]
   Genes: ACSL1

85. (arm)
   AMP + heptadecanoyl-CoA + PPi → pmet_HMR_0237  (cytosol)
   Genes: ACSL4 or ACSL3 or ACSL1

86. (No1)
   0.00023148 prot_O60488 [extracellular] + pmet_HMR_0237 [cytosol] → ATP [cytosol] + CoA [cytosol] + margaric acid [cytosol]
   Genes: ACSL4

87. (reversible) (arm)
   ATP + CoA + margaric acid → pmet_HMR_0237_REV  (cytosol)
   Genes: ACSL4 or ACSL3 or ACSL1

88. (reversible) (No1)
   0.0095785 prot_O60488 [extracellular] + pmet_HMR_0237_REV [cytosol] → AMP [cytosol] + heptadecanoyl-CoA [cytosol] + PPi [cytosol]
   Genes: ACSL4

89. (reversible) (No2)
   0.0095785 prot_O95573 [extracellular] + pmet_HMR_0237_REV [cytosol] → AMP [cytosol] + heptadecanoyl-CoA [cytosol] + PPi [cytosol]
   Genes: ACSL3

90. (reversible) (No3)
   0.0095785 prot_P33121 [extracellular] + pmet_HMR_0237_REV [cytosol] → AMP [cytosol] + heptadecanoyl-CoA [cytosol] + PPi [cytosol]
   Genes: ACSL1

91. (No2)
   0.00023148 prot_O95573 [extracellular] + pmet_HMR_0237 [cytosol] → ATP [cytosol] + CoA [cytosol] + margaric acid [cytosol]
   Genes: ACSL3

92. (No3)
   0.00023148 prot_P33121 [extracellular] + pmet_HMR_0237 [cytosol] → ATP [cytosol] + CoA [cytosol] + margaric acid [cytosol]
   Genes: ACSL1

93. (arm)
   (10Z)-heptadecenoic acid + ATP + CoA → pmet_HMR_0241  (cytosol)
   Genes: ACSL4 or ACSL3 or ACSL1

94. (No1)
   0.0095785 prot_O60488 [extracellular] + pmet_HMR_0241 [cytosol] → (10Z)-heptadecenoyl-CoA [cytosol] + AMP [cytosol] + PPi [cytosol]
   Genes: ACSL4

95. (reversible) (arm)
   (10Z)-heptadecenoyl-CoA + AMP + PPi → pmet_HMR_0241_REV  (cytosol)
   Genes: ACSL4 or ACSL3 or ACSL1

96. (reversible) (No1)
   0.00023148 prot_O60488 [extracellular] + pmet_HMR_0241_REV [cytosol] → (10Z)-heptadecenoic acid [cytosol] + ATP [cytosol] + CoA [cytosol]
   Genes: ACSL4

97. (reversible) (No2)
   0.00023148 prot_O95573 [extracellular] + pmet_HMR_0241_REV [cytosol] → (10Z)-heptadecenoic acid [cytosol] + ATP [cytosol] + CoA [cytosol]
   Genes: ACSL3

98. (reversible) (No3)
   0.00023148 prot_P33121 [extracellular] + pmet_HMR_0241_REV [cytosol] → (10Z)-heptadecenoic acid [cytosol] + ATP [cytosol] + CoA [cytosol]
   Genes: ACSL1

99. (No2)
   0.0095785 prot_O95573 [extracellular] + pmet_HMR_0241 [cytosol] → (10Z)-heptadecenoyl-CoA [cytosol] + AMP [cytosol] + PPi [cytosol]
   Genes: ACSL3

100. (No3)
   0.0095785 prot_P33121 [extracellular] + pmet_HMR_0241 [cytosol] → (10Z)-heptadecenoyl-CoA [cytosol] + AMP [cytosol] + PPi [cytosol]
   Genes: ACSL1

101. (arm)
   9-heptadecenoyl-CoA + AMP + PPi → pmet_HMR_0245  (cytosol)
   Genes: ACSL4 or ACSL3 or ACSL1

102. (No1)
   0.00023148 prot_O60488 [extracellular] + pmet_HMR_0245 [cytosol] → 9-heptadecylenic acid [cytosol] + ATP [cytosol] + CoA [cytosol]
   Genes: ACSL4

103. (reversible) (arm)
   9-heptadecylenic acid + ATP + CoA → pmet_HMR_0245_REV  (cytosol)
   Genes: ACSL4 or ACSL3 or ACSL1

104. (reversible) (No1)
   0.0095785 prot_O60488 [extracellular] + pmet_HMR_0245_REV [cytosol] → 9-heptadecenoyl-CoA [cytosol] + AMP [cytosol] + PPi [cytosol]
   Genes: ACSL4

105. (reversible) (No2)
   0.0095785 prot_O95573 [extracellular] + pmet_HMR_0245_REV [cytosol] → 9-heptadecenoyl-CoA [cytosol] + AMP [cytosol] + PPi [cytosol]
   Genes: ACSL3

106. (reversible) (No3)
   0.0095785 prot_P33121 [extracellular] + pmet_HMR_0245_REV [cytosol] → 9-heptadecenoyl-CoA [cytosol] + AMP [cytosol] + PPi [cytosol]
   Genes: ACSL1

107. (No2)
   0.00023148 prot_O95573 [extracellular] + pmet_HMR_0245 [cytosol] → 9-heptadecylenic acid [cytosol] + ATP [cytosol] + CoA [cytosol]
   Genes: ACSL3

108. (No3)
   0.00023148 prot_P33121 [extracellular] + pmet_HMR_0245 [cytosol] → 9-heptadecylenic acid [cytosol] + ATP [cytosol] + CoA [cytosol]
   Genes: ACSL1

109. (arm)
   AMP + PPi + stearoyl-CoA → pmet_HMR_0249  (cytosol)
   Genes: ACSL4 or ACOT2 or ACSL3 or ACSL1

110. (No1)
   0.00023148 prot_O60488 [extracellular] + pmet_HMR_0249 [cytosol] → ATP [cytosol] + CoA [cytosol] + stearate [cytosol]
   Genes: ACSL4

111. (reversible) (arm)
   ATP + CoA + stearate → pmet_HMR_0249_REV  (cytosol)
   Genes: ACSL4 or ACOT2 or ACSL3 or ACSL1

112. (reversible) (No1)
   0.0095785 prot_O60488 [extracellular] + pmet_HMR_0249_REV [cytosol] → AMP [cytosol] + PPi [cytosol] + stearoyl-CoA [cytosol]
   Genes: ACSL4

113. (reversible) (No2)
   8.4175e-07 prot_P49753 [extracellular] + pmet_HMR_0249_REV [cytosol] → AMP [cytosol] + PPi [cytosol] + stearoyl-CoA [cytosol]
   Genes: ACOT2

114. (reversible) (No3)
   0.0095785 prot_O95573 [extracellular] + pmet_HMR_0249_REV [cytosol] → AMP [cytosol] + PPi [cytosol] + stearoyl-CoA [cytosol]
   Genes: ACSL3

115. (reversible) (No4)
   0.0095785 prot_P33121 [extracellular] + pmet_HMR_0249_REV [cytosol] → AMP [cytosol] + PPi [cytosol] + stearoyl-CoA [cytosol]
   Genes: ACSL1

116. (No2)
   pmet_HMR_0249 [cytosol] + 0.01462 prot_P49753 [extracellular] → ATP [cytosol] + CoA [cytosol] + stearate [cytosol]
   Genes: ACOT2

117. (No3)
   0.00023148 prot_O95573 [extracellular] + pmet_HMR_0249 [cytosol] → ATP [cytosol] + CoA [cytosol] + stearate [cytosol]
   Genes: ACSL3

118. (No4)
   0.00023148 prot_P33121 [extracellular] + pmet_HMR_0249 [cytosol] → ATP [cytosol] + CoA [cytosol] + stearate [cytosol]
   Genes: ACSL1

119. (arm)
   (13Z)-octadecenoic acid + ATP + CoA → pmet_HMR_0255  (cytosol)
   Genes: ACSL4 or ACSL3 or ACSL1

120. (No1)
   0.0095785 prot_O60488 [extracellular] + pmet_HMR_0255 [cytosol] → (13Z)-octadecenoyl-CoA [cytosol] + AMP [cytosol] + PPi [cytosol]
   Genes: ACSL4

121. (arm)
   (13Z)-octadecenoyl-CoA + AMP + PPi → pmet_HMR_0271  (cytosol)
   Genes: ACSL4 or ACSL3 or ACSL1

122. (No1)
   0.00023148 prot_O60488 [extracellular] + pmet_HMR_0271 [cytosol] → (7Z)-octadecenoic acid [cytosol] + ATP [cytosol] + CoA [cytosol]
   Genes: ACSL4

123. (reversible) (arm)
   (7Z)-octadecenoic acid + ATP + CoA → pmet_HMR_0271_REV  (cytosol)
   Genes: ACSL4 or ACSL3 or ACSL1

124. (reversible) (No1)
   0.0095785 prot_O60488 [extracellular] + pmet_HMR_0271_REV [cytosol] → (13Z)-octadecenoyl-CoA [cytosol] + AMP [cytosol] + PPi [cytosol]
   Genes: ACSL4

125. (reversible) (arm)
   (13Z)-octadecenoyl-CoA + AMP + PPi → pmet_HMR_0255_REV  (cytosol)
   Genes: ACSL4 or ACSL3 or ACSL1

126. (reversible) (No1)
   0.00023148 prot_O60488 [extracellular] + pmet_HMR_0255_REV [cytosol] → (13Z)-octadecenoic acid [cytosol] + ATP [cytosol] + CoA [cytosol]
   Genes: ACSL4

127. (reversible) (No2)
   0.00023148 prot_O95573 [extracellular] + pmet_HMR_0255_REV [cytosol] → (13Z)-octadecenoic acid [cytosol] + ATP [cytosol] + CoA [cytosol]
   Genes: ACSL3

128. (reversible) (No3)
   0.00023148 prot_P33121 [extracellular] + pmet_HMR_0255_REV [cytosol] → (13Z)-octadecenoic acid [cytosol] + ATP [cytosol] + CoA [cytosol]
   Genes: ACSL1

129. (reversible) (No2)
   0.0095785 prot_O95573 [extracellular] + pmet_HMR_0271_REV [cytosol] → (13Z)-octadecenoyl-CoA [cytosol] + AMP [cytosol] + PPi [cytosol]
   Genes: ACSL3

130. (reversible) (No3)
   0.0095785 prot_P33121 [extracellular] + pmet_HMR_0271_REV [cytosol] → (13Z)-octadecenoyl-CoA [cytosol] + AMP [cytosol] + PPi [cytosol]
   Genes: ACSL1

131. (No2)
   0.00023148 prot_O95573 [extracellular] + pmet_HMR_0271 [cytosol] → (7Z)-octadecenoic acid [cytosol] + ATP [cytosol] + CoA [cytosol]
   Genes: ACSL3

132. (No3)
   0.00023148 prot_P33121 [extracellular] + pmet_HMR_0271 [cytosol] → (7Z)-octadecenoic acid [cytosol] + ATP [cytosol] + CoA [cytosol]
   Genes: ACSL1

133. (No2)
   0.0095785 prot_O95573 [extracellular] + pmet_HMR_0255 [cytosol] → (13Z)-octadecenoyl-CoA [cytosol] + AMP [cytosol] + PPi [cytosol]
   Genes: ACSL3

134. (No3)
   0.0095785 prot_P33121 [extracellular] + pmet_HMR_0255 [cytosol] → (13Z)-octadecenoyl-CoA [cytosol] + AMP [cytosol] + PPi [cytosol]
   Genes: ACSL1

135. (arm)
   AMP + cis-vaccenoyl-CoA + PPi → pmet_HMR_0259  (cytosol)
   Genes: ACSL4 or ACSL3 or ACSL1

136. (No1)
   0.00023148 prot_O60488 [extracellular] + pmet_HMR_0259 [cytosol] → ATP [cytosol] + cis-vaccenic acid [cytosol] + CoA [cytosol]
   Genes: ACSL4

137. (reversible) (arm)
   ATP + cis-vaccenic acid + CoA → pmet_HMR_0259_REV  (cytosol)
   Genes: ACSL4 or ACSL3 or ACSL1

138. (reversible) (No1)
   0.0095785 prot_O60488 [extracellular] + pmet_HMR_0259_REV [cytosol] → AMP [cytosol] + cis-vaccenoyl-CoA [cytosol] + PPi [cytosol]
   Genes: ACSL4

139. (reversible) (No2)
   0.0095785 prot_O95573 [extracellular] + pmet_HMR_0259_REV [cytosol] → AMP [cytosol] + cis-vaccenoyl-CoA [cytosol] + PPi [cytosol]
   Genes: ACSL3

140. (reversible) (No3)
   0.0095785 prot_P33121 [extracellular] + pmet_HMR_0259_REV [cytosol] → AMP [cytosol] + cis-vaccenoyl-CoA [cytosol] + PPi [cytosol]
   Genes: ACSL1

141. (No2)
   0.00023148 prot_O95573 [extracellular] + pmet_HMR_0259 [cytosol] → ATP [cytosol] + cis-vaccenic acid [cytosol] + CoA [cytosol]
   Genes: ACSL3

142. (No3)
   0.00023148 prot_P33121 [extracellular] + pmet_HMR_0259 [cytosol] → ATP [cytosol] + cis-vaccenic acid [cytosol] + CoA [cytosol]
   Genes: ACSL1

143. (arm)
   (9E)-octadecenoyl-CoA + AMP + PPi → pmet_HMR_0267  (cytosol)
   Genes: ACSL4 or ACSL3 or ACSL1

144. (No1)
   0.00023148 prot_O60488 [extracellular] + pmet_HMR_0267 [cytosol] → ATP [cytosol] + CoA [cytosol] + elaidate [cytosol]
   Genes: ACSL4

145. (reversible) (arm)
   ATP + CoA + elaidate → pmet_HMR_0267_REV  (cytosol)
   Genes: ACSL4 or ACSL3 or ACSL1

146. (reversible) (No1)
   0.0095785 prot_O60488 [extracellular] + pmet_HMR_0267_REV [cytosol] → (9E)-octadecenoyl-CoA [cytosol] + AMP [cytosol] + PPi [cytosol]
   Genes: ACSL4

147. (reversible) (No2)
   0.0095785 prot_O95573 [extracellular] + pmet_HMR_0267_REV [cytosol] → (9E)-octadecenoyl-CoA [cytosol] + AMP [cytosol] + PPi [cytosol]
   Genes: ACSL3

148. (reversible) (No3)
   0.0095785 prot_P33121 [extracellular] + pmet_HMR_0267_REV [cytosol] → (9E)-octadecenoyl-CoA [cytosol] + AMP [cytosol] + PPi [cytosol]
   Genes: ACSL1

149. (No2)
   0.00023148 prot_O95573 [extracellular] + pmet_HMR_0267 [cytosol] → ATP [cytosol] + CoA [cytosol] + elaidate [cytosol]
   Genes: ACSL3

150. (No3)
   0.00023148 prot_P33121 [extracellular] + pmet_HMR_0267 [cytosol] → ATP [cytosol] + CoA [cytosol] + elaidate [cytosol]
   Genes: ACSL1

151. (arm)
   (6Z,9Z)-octadecadienoic acid + ATP + CoA → pmet_HMR_0275  (cytosol)
   Genes: ACSL4 or ACSL3 or ACSL1

152. (No1)
   0.0095785 prot_O60488 [extracellular] + pmet_HMR_0275 [cytosol] → (6Z,9Z)-octadecadienoyl-CoA [cytosol] + AMP [cytosol] + PPi [cytosol]
   Genes: ACSL4

153. (reversible) (arm)
   (6Z,9Z)-octadecadienoyl-CoA + AMP + PPi → pmet_HMR_0275_REV  (cytosol)
   Genes: ACSL4 or ACSL3 or ACSL1

154. (reversible) (No1)
   0.00023148 prot_O60488 [extracellular] + pmet_HMR_0275_REV [cytosol] → (6Z,9Z)-octadecadienoic acid [cytosol] + ATP [cytosol] + CoA [cytosol]
   Genes: ACSL4

155. (reversible) (No2)
   0.00023148 prot_O95573 [extracellular] + pmet_HMR_0275_REV [cytosol] → (6Z,9Z)-octadecadienoic acid [cytosol] + ATP [cytosol] + CoA [cytosol]
   Genes: ACSL3

156. (reversible) (No3)
   0.00023148 prot_P33121 [extracellular] + pmet_HMR_0275_REV [cytosol] → (6Z,9Z)-octadecadienoic acid [cytosol] + ATP [cytosol] + CoA [cytosol]
   Genes: ACSL1

157. (No2)
   0.0095785 prot_O95573 [extracellular] + pmet_HMR_0275 [cytosol] → (6Z,9Z)-octadecadienoyl-CoA [cytosol] + AMP [cytosol] + PPi [cytosol]
   Genes: ACSL3

158. (No3)
   0.0095785 prot_P33121 [extracellular] + pmet_HMR_0275 [cytosol] → (6Z,9Z)-octadecadienoyl-CoA [cytosol] + AMP [cytosol] + PPi [cytosol]
   Genes: ACSL1

159. (arm)
   AMP + nonadecanoyl-CoA + PPi → pmet_HMR_0279  (cytosol)
   Genes: ACSL4 or ACSL3 or ACSL1

160. (No1)
   0.00023148 prot_O60488 [extracellular] + pmet_HMR_0279 [cytosol] → ATP [cytosol] + CoA [cytosol] + nonadecylic acid [cytosol]
   Genes: ACSL4

161. (reversible) (arm)
   ATP + CoA + nonadecylic acid → pmet_HMR_0279_REV  (cytosol)
   Genes: ACSL4 or ACSL3 or ACSL1

162. (reversible) (No1)
   0.0095785 prot_O60488 [extracellular] + pmet_HMR_0279_REV [cytosol] → AMP [cytosol] + nonadecanoyl-CoA [cytosol] + PPi [cytosol]
   Genes: ACSL4

163. (reversible) (No2)
   0.0095785 prot_O95573 [extracellular] + pmet_HMR_0279_REV [cytosol] → AMP [cytosol] + nonadecanoyl-CoA [cytosol] + PPi [cytosol]
   Genes: ACSL3

164. (reversible) (No3)
   0.0095785 prot_P33121 [extracellular] + pmet_HMR_0279_REV [cytosol] → AMP [cytosol] + nonadecanoyl-CoA [cytosol] + PPi [cytosol]
   Genes: ACSL1

165. (No2)
   0.00023148 prot_O95573 [extracellular] + pmet_HMR_0279 [cytosol] → ATP [cytosol] + CoA [cytosol] + nonadecylic acid [cytosol]
   Genes: ACSL3

166. (No3)
   0.00023148 prot_P33121 [extracellular] + pmet_HMR_0279 [cytosol] → ATP [cytosol] + CoA [cytosol] + nonadecylic acid [cytosol]
   Genes: ACSL1

167. (arm)
   AMP + eicosanoyl-CoA + PPi → pmet_HMR_0283  (cytosol)
   Genes: ACSL4 or ACSL3 or ACSL1

168. (No1)
   0.00023148 prot_O60488 [extracellular] + pmet_HMR_0283 [cytosol] → ATP [cytosol] + CoA [cytosol] + eicosanoate [cytosol]
   Genes: ACSL4

169. (reversible) (arm)
   ATP + CoA + eicosanoate → pmet_HMR_0283_REV  (cytosol)
   Genes: ACSL4 or ACSL3 or ACSL1

170. (reversible) (No1)
   0.0095785 prot_O60488 [extracellular] + pmet_HMR_0283_REV [cytosol] → AMP [cytosol] + eicosanoyl-CoA [cytosol] + PPi [cytosol]
   Genes: ACSL4

171. (reversible) (No2)
   0.0095785 prot_O95573 [extracellular] + pmet_HMR_0283_REV [cytosol] → AMP [cytosol] + eicosanoyl-CoA [cytosol] + PPi [cytosol]
   Genes: ACSL3

172. (reversible) (No3)
   0.0095785 prot_P33121 [extracellular] + pmet_HMR_0283_REV [cytosol] → AMP [cytosol] + eicosanoyl-CoA [cytosol] + PPi [cytosol]
   Genes: ACSL1

173. (No2)
   0.00023148 prot_O95573 [extracellular] + pmet_HMR_0283 [cytosol] → ATP [cytosol] + CoA [cytosol] + eicosanoate [cytosol]
   Genes: ACSL3

174. (No3)
   0.00023148 prot_P33121 [extracellular] + pmet_HMR_0283 [cytosol] → ATP [cytosol] + CoA [cytosol] + eicosanoate [cytosol]
   Genes: ACSL1

175. (arm)
   (13Z)-eicosenoic acid + ATP + CoA → pmet_HMR_0289  (cytosol)
   Genes: ACSL4 or ACSL3 or ACSL1

176. (No1)
   0.0095785 prot_O60488 [extracellular] + pmet_HMR_0289 [cytosol] → (13Z)-eicosenoyl-CoA [cytosol] + AMP [cytosol] + PPi [cytosol]
   Genes: ACSL4

177. (reversible) (arm)
   (13Z)-eicosenoyl-CoA + AMP + PPi → pmet_HMR_0289_REV  (cytosol)
   Genes: ACSL4 or ACSL3 or ACSL1

178. (reversible) (No1)
   0.00023148 prot_O60488 [extracellular] + pmet_HMR_0289_REV [cytosol] → (13Z)-eicosenoic acid [cytosol] + ATP [cytosol] + CoA [cytosol]
   Genes: ACSL4

179. (reversible) (No2)
   0.00023148 prot_O95573 [extracellular] + pmet_HMR_0289_REV [cytosol] → (13Z)-eicosenoic acid [cytosol] + ATP [cytosol] + CoA [cytosol]
   Genes: ACSL3

180. (reversible) (No3)
   0.00023148 prot_P33121 [extracellular] + pmet_HMR_0289_REV [cytosol] → (13Z)-eicosenoic acid [cytosol] + ATP [cytosol] + CoA [cytosol]
   Genes: ACSL1

181. (No2)
   0.0095785 prot_O95573 [extracellular] + pmet_HMR_0289 [cytosol] → (13Z)-eicosenoyl-CoA [cytosol] + AMP [cytosol] + PPi [cytosol]
   Genes: ACSL3

182. (No3)
   0.0095785 prot_P33121 [extracellular] + pmet_HMR_0289 [cytosol] → (13Z)-eicosenoyl-CoA [cytosol] + AMP [cytosol] + PPi [cytosol]
   Genes: ACSL1

183. (arm)
   (11Z)-eicosenoyl-CoA + AMP + PPi → pmet_HMR_0293  (cytosol)
   Genes: ACSL4 or ACSL3 or ACSL1

184. (No1)
   0.00023148 prot_O60488 [extracellular] + pmet_HMR_0293 [cytosol] → ATP [cytosol] + cis-gondoic acid [cytosol] + CoA [cytosol]
   Genes: ACSL4

185. (reversible) (arm)
   ATP + cis-gondoic acid + CoA → pmet_HMR_0293_REV  (cytosol)
   Genes: ACSL4 or ACSL3 or ACSL1

186. (reversible) (No1)
   0.0095785 prot_O60488 [extracellular] + pmet_HMR_0293_REV [cytosol] → (11Z)-eicosenoyl-CoA [cytosol] + AMP [cytosol] + PPi [cytosol]
   Genes: ACSL4

187. (reversible) (No2)
   0.0095785 prot_O95573 [extracellular] + pmet_HMR_0293_REV [cytosol] → (11Z)-eicosenoyl-CoA [cytosol] + AMP [cytosol] + PPi [cytosol]
   Genes: ACSL3

188. (reversible) (No3)
   0.0095785 prot_P33121 [extracellular] + pmet_HMR_0293_REV [cytosol] → (11Z)-eicosenoyl-CoA [cytosol] + AMP [cytosol] + PPi [cytosol]
   Genes: ACSL1

189. (No2)
   0.00023148 prot_O95573 [extracellular] + pmet_HMR_0293 [cytosol] → ATP [cytosol] + cis-gondoic acid [cytosol] + CoA [cytosol]
   Genes: ACSL3

190. (No3)
   0.00023148 prot_P33121 [extracellular] + pmet_HMR_0293 [cytosol] → ATP [cytosol] + cis-gondoic acid [cytosol] + CoA [cytosol]
   Genes: ACSL1

191. (arm)
   9-eicosenoic acid + ATP + CoA → pmet_HMR_0297  (cytosol)
   Genes: ACSL4 or ACSL3 or ACSL1

192. (No1)
   0.0095785 prot_O60488 [extracellular] + pmet_HMR_0297 [cytosol] → 9-eicosenoyl-CoA [cytosol] + AMP [cytosol] + PPi [cytosol]
   Genes: ACSL4

193. (reversible) (arm)
   9-eicosenoyl-CoA + AMP + PPi → pmet_HMR_0297_REV  (cytosol)
   Genes: ACSL4 or ACSL3 or ACSL1

194. (reversible) (No1)
   0.00023148 prot_O60488 [extracellular] + pmet_HMR_0297_REV [cytosol] → 9-eicosenoic acid [cytosol] + ATP [cytosol] + CoA [cytosol]
   Genes: ACSL4

195. (reversible) (No2)
   0.00023148 prot_O95573 [extracellular] + pmet_HMR_0297_REV [cytosol] → 9-eicosenoic acid [cytosol] + ATP [cytosol] + CoA [cytosol]
   Genes: ACSL3

196. (reversible) (No3)
   0.00023148 prot_P33121 [extracellular] + pmet_HMR_0297_REV [cytosol] → 9-eicosenoic acid [cytosol] + ATP [cytosol] + CoA [cytosol]
   Genes: ACSL1

197. (No2)
   0.0095785 prot_O95573 [extracellular] + pmet_HMR_0297 [cytosol] → 9-eicosenoyl-CoA [cytosol] + AMP [cytosol] + PPi [cytosol]
   Genes: ACSL3

198. (No3)
   0.0095785 prot_P33121 [extracellular] + pmet_HMR_0297 [cytosol] → 9-eicosenoyl-CoA [cytosol] + AMP [cytosol] + PPi [cytosol]
   Genes: ACSL1

199. (arm)
   (8Z,11Z)-eicosadienoyl-CoA + AMP + PPi → pmet_HMR_0301  (cytosol)
   Genes: ACSL4 or ACSL3 or ACSL1

200. (No1)
   0.00023148 prot_O60488 [extracellular] + pmet_HMR_0301 [cytosol] → 8,11-eicosadienoic acid [cytosol] + ATP [cytosol] + CoA [cytosol]
   Genes: ACSL4

201. (reversible) (arm)
   8,11-eicosadienoic acid + ATP + CoA → pmet_HMR_0301_REV  (cytosol)
   Genes: ACSL4 or ACSL3 or ACSL1

202. (reversible) (No1)
   0.0095785 prot_O60488 [extracellular] + pmet_HMR_0301_REV [cytosol] → (8Z,11Z)-eicosadienoyl-CoA [cytosol] + AMP [cytosol] + PPi [cytosol]
   Genes: ACSL4

203. (reversible) (No2)
   0.0095785 prot_O95573 [extracellular] + pmet_HMR_0301_REV [cytosol] → (8Z,11Z)-eicosadienoyl-CoA [cytosol] + AMP [cytosol] + PPi [cytosol]
   Genes: ACSL3

204. (reversible) (No3)
   0.0095785 prot_P33121 [extracellular] + pmet_HMR_0301_REV [cytosol] → (8Z,11Z)-eicosadienoyl-CoA [cytosol] + AMP [cytosol] + PPi [cytosol]
   Genes: ACSL1

205. (No2)
   0.00023148 prot_O95573 [extracellular] + pmet_HMR_0301 [cytosol] → 8,11-eicosadienoic acid [cytosol] + ATP [cytosol] + CoA [cytosol]
   Genes: ACSL3

206. (No3)
   0.00023148 prot_P33121 [extracellular] + pmet_HMR_0301 [cytosol] → 8,11-eicosadienoic acid [cytosol] + ATP [cytosol] + CoA [cytosol]
   Genes: ACSL1

207. (arm)
   (5Z,8Z,11Z)-eicosatrienoyl-CoA + AMP + PPi → pmet_HMR_0305  (cytosol)
   Genes: ACSL4 or ACSL3 or ACSL1

208. (No1)
   0.00023148 prot_O60488 [extracellular] + pmet_HMR_0305 [cytosol] → ATP [cytosol] + CoA [cytosol] + mead acid [cytosol]
   Genes: ACSL4

209. (reversible) (arm)
   ATP + CoA + mead acid → pmet_HMR_0305_REV  (cytosol)
   Genes: ACSL4 or ACSL3 or ACSL1

210. (reversible) (No1)
   0.0095785 prot_O60488 [extracellular] + pmet_HMR_0305_REV [cytosol] → (5Z,8Z,11Z)-eicosatrienoyl-CoA [cytosol] + AMP [cytosol] + PPi [cytosol]
   Genes: ACSL4

211. (reversible) (No2)
   0.0095785 prot_O95573 [extracellular] + pmet_HMR_0305_REV [cytosol] → (5Z,8Z,11Z)-eicosatrienoyl-CoA [cytosol] + AMP [cytosol] + PPi [cytosol]
   Genes: ACSL3

212. (reversible) (No3)
   0.0095785 prot_P33121 [extracellular] + pmet_HMR_0305_REV [cytosol] → (5Z,8Z,11Z)-eicosatrienoyl-CoA [cytosol] + AMP [cytosol] + PPi [cytosol]
   Genes: ACSL1

213. (No2)
   0.00023148 prot_O95573 [extracellular] + pmet_HMR_0305 [cytosol] → ATP [cytosol] + CoA [cytosol] + mead acid [cytosol]
   Genes: ACSL3

214. (No3)
   0.00023148 prot_P33121 [extracellular] + pmet_HMR_0305 [cytosol] → ATP [cytosol] + CoA [cytosol] + mead acid [cytosol]
   Genes: ACSL1

215. (arm)
   AMP + heneicosanoyl-CoA + PPi → pmet_HMR_0309  (cytosol)
   Genes: ACSL4 or ACSL3 or ACSL1

216. (No1)
   0.00023148 prot_O60488 [extracellular] + pmet_HMR_0309 [cytosol] → ATP [cytosol] + CoA [cytosol] + henicosanoic acid [cytosol]
   Genes: ACSL4

217. (reversible) (arm)
   ATP + CoA + henicosanoic acid → pmet_HMR_0309_REV  (cytosol)
   Genes: ACSL4 or ACSL3 or ACSL1

218. (reversible) (No1)
   0.0095785 prot_O60488 [extracellular] + pmet_HMR_0309_REV [cytosol] → AMP [cytosol] + heneicosanoyl-CoA [cytosol] + PPi [cytosol]
   Genes: ACSL4

219. (reversible) (No2)
   0.0095785 prot_O95573 [extracellular] + pmet_HMR_0309_REV [cytosol] → AMP [cytosol] + heneicosanoyl-CoA [cytosol] + PPi [cytosol]
   Genes: ACSL3

220. (reversible) (No3)
   0.0095785 prot_P33121 [extracellular] + pmet_HMR_0309_REV [cytosol] → AMP [cytosol] + heneicosanoyl-CoA [cytosol] + PPi [cytosol]
   Genes: ACSL1

221. (No2)
   0.00023148 prot_O95573 [extracellular] + pmet_HMR_0309 [cytosol] → ATP [cytosol] + CoA [cytosol] + henicosanoic acid [cytosol]
   Genes: ACSL3

222. (No3)
   0.00023148 prot_P33121 [extracellular] + pmet_HMR_0309 [cytosol] → ATP [cytosol] + CoA [cytosol] + henicosanoic acid [cytosol]
   Genes: ACSL1

223. (arm)
   AMP + docosanoyl-CoA + PPi → pmet_HMR_0313  (cytosol)
   Genes: ACSL4 or ACSL3 or ACSL1

224. (No1)
   0.00023148 prot_O60488 [extracellular] + pmet_HMR_0313 [cytosol] → ATP [cytosol] + behenic acid [cytosol] + CoA [cytosol]
   Genes: ACSL4

225. (reversible) (arm)
   ATP + behenic acid + CoA → pmet_HMR_0313_REV  (cytosol)
   Genes: ACSL4 or ACSL3 or ACSL1

226. (reversible) (No1)
   0.0095785 prot_O60488 [extracellular] + pmet_HMR_0313_REV [cytosol] → AMP [cytosol] + docosanoyl-CoA [cytosol] + PPi [cytosol]
   Genes: ACSL4

227. (reversible) (No2)
   0.0095785 prot_O95573 [extracellular] + pmet_HMR_0313_REV [cytosol] → AMP [cytosol] + docosanoyl-CoA [cytosol] + PPi [cytosol]
   Genes: ACSL3

228. (reversible) (No3)
   0.0095785 prot_P33121 [extracellular] + pmet_HMR_0313_REV [cytosol] → AMP [cytosol] + docosanoyl-CoA [cytosol] + PPi [cytosol]
   Genes: ACSL1

229. (No2)
   0.00023148 prot_O95573 [extracellular] + pmet_HMR_0313 [cytosol] → ATP [cytosol] + behenic acid [cytosol] + CoA [cytosol]
   Genes: ACSL3

230. (No3)
   0.00023148 prot_P33121 [extracellular] + pmet_HMR_0313 [cytosol] → ATP [cytosol] + behenic acid [cytosol] + CoA [cytosol]
   Genes: ACSL1

231. (arm)
   (13Z)-docosenoyl-CoA + AMP + PPi → pmet_HMR_0319  (cytosol)
   Genes: ACSL4 or ACSL3 or ACSL1

232. (No1)
   0.00023148 prot_O60488 [extracellular] + pmet_HMR_0319 [cytosol] → ATP [cytosol] + cis-erucic acid [cytosol] + CoA [cytosol]
   Genes: ACSL4

233. (reversible) (arm)
   ATP + cis-erucic acid + CoA → pmet_HMR_0319_REV  (cytosol)
   Genes: ACSL4 or ACSL3 or ACSL1

234. (reversible) (No1)
   0.0095785 prot_O60488 [extracellular] + pmet_HMR_0319_REV [cytosol] → (13Z)-docosenoyl-CoA [cytosol] + AMP [cytosol] + PPi [cytosol]
   Genes: ACSL4

235. (reversible) (No2)
   0.0095785 prot_O95573 [extracellular] + pmet_HMR_0319_REV [cytosol] → (13Z)-docosenoyl-CoA [cytosol] + AMP [cytosol] + PPi [cytosol]
   Genes: ACSL3

236. (reversible) (No3)
   0.0095785 prot_P33121 [extracellular] + pmet_HMR_0319_REV [cytosol] → (13Z)-docosenoyl-CoA [cytosol] + AMP [cytosol] + PPi [cytosol]
   Genes: ACSL1

237. (No2)
   0.00023148 prot_O95573 [extracellular] + pmet_HMR_0319 [cytosol] → ATP [cytosol] + cis-erucic acid [cytosol] + CoA [cytosol]
   Genes: ACSL3

238. (No3)
   0.00023148 prot_P33121 [extracellular] + pmet_HMR_0319 [cytosol] → ATP [cytosol] + cis-erucic acid [cytosol] + CoA [cytosol]
   Genes: ACSL1

239. (arm)
   (11Z)-docosenoyl-CoA + AMP + PPi → pmet_HMR_0323  (cytosol)
   Genes: ACSL4 or ACSL3 or ACSL1

240. (No1)
   0.00023148 prot_O60488 [extracellular] + pmet_HMR_0323 [cytosol] → ATP [cytosol] + cis-cetoleic acid [cytosol] + CoA [cytosol]
   Genes: ACSL4

241. (reversible) (arm)
   ATP + cis-cetoleic acid + CoA → pmet_HMR_0323_REV  (cytosol)
   Genes: ACSL4 or ACSL3 or ACSL1